One subsystem of 1307.4627 (emmamglass/Bacterial_Pathogens_GENRE_Database), a genome-scale metabolic model of Streptococcus suis: 8 reactions and 2 genes.
The model file names no subsystems; reactions are grouped by the subsystem or pathway that their identifiers have in BiGG, VMH, KEGG or MetaCyc, so a group may be only a fragment of its pathway.
The model names genes by KEGG entries, such as ssut:TL13_1439. These are probably homologs, not this organism's own genes.

- Acetyl-CoA + Butyryl-CoA <-> 3-Oxohexanoyl-CoA + CoA in the cytosol. Acetyl-Coa C-Acyltransferase, Putative / 3-Ketoacyl-Coa Thiolase, Putative (EC 2.3.1.16, 2.3.1.9), encoded by ssut:TL13_1439.
- (S)-Hydroxyoctanoyl-CoA <-> (2E)-Octenoyl-CoA + H2O in the cytosol. Enoyl-Coa Hydratase (C8:0) (EC 4.2.1.17, 4.2.1.74), encoded by dex:HWD60_13890.
- (S)-Hydroxyhexanoyl-CoA <-> (2E)-Hexenoyl-CoA + H2O in the cytosol. Enoyl-Coa Hydratase (C6:0) (EC 4.2.1.-, 4.2.1.17, 4.2.1.74), encoded by dex:HWD60_13890.
- (S)-3-Hydroxytetradecanoyl-CoA <-> (2E)-Tetradecenoyl-CoA + H2O in the cytosol. Enoyl-Coa Hydratase (C14:0) (EC 4.2.1.17, 4.2.1.74), encoded by dex:HWD60_13890.
- (S)-3-Hydroxydodecanoyl-CoA <-> (2E)-Dodecenoyl-CoA + H2O in the cytosol. Enoyl-Coa Hydratase (C12:0) (EC 4.2.1.17, 4.2.1.74), encoded by dex:HWD60_13890.
- (S)-Hydroxydecanoyl-CoA <-> (2E)-Decenoyl-CoA + H2O in the cytosol. Enoyl-Coa Hydratase (C10:0) (EC 4.2.1.17, 4.2.1.74), encoded by dex:HWD60_13890.
- (S)-3-Hydroxyacyl-CoA <-> trans-2-Enoyl-CoA + H2O in the cytosol. (3S)-3-Hydroxyacyl-CoA hydro-lyase (EC 4.2.1.-, 4.2.1.134, 4.2.1.17), encoded by dex:HWD60_13890.
- (S)-3-Hydroxyhexadecanoyl-CoA <-> (2E)-Hexadecenoyl-CoA + H2O in the cytosol. Enoyl-Coa Hydratase (C16:0) (EC 4.2.1.17, 4.2.1.74), encoded by dex:HWD60_13890.

Genes: ssut:TL13_1439, dex:HWD60_13890

Subsystem: Fatty acid elongation